One subsystem of The Consensus Genome-Scale Metabolic Model of Yeast (hongzhonglu/digital_cell_course), a genome-scale metabolic model of Saccharomyces cerevisiae S288C: 49 reactions.

- myo-inositol 1,3,4,5,6-pentakisphosphate [cytoplasm] ⇌ myo-inositol 1,3,4,5,6-pentakisphosphate [nucleus]. 1D-myo-inositol 1,3,4,5,6-pentakisphosphate diffusion, no gene assigned. MetaNetX MNXR125284.
- 2-oxoglutarate [cytoplasm] ⇌ 2-oxoglutarate [nucleus]. 2-oxoglutarate transport, no gene assigned. MetaNetX MNXR95663.
- acetate [cytoplasm] ⇌ acetate [nucleus]. acetate transport, no gene assigned. MetaNetX MNXR95431.
- acetyl-CoA [cytoplasm] ⇌ acetyl-CoA [nucleus]. acetyl-CoA transport, no gene assigned. MetaNetX MNXR95223.
- ADP [cytoplasm] ⇌ ADP [nucleus]. ADP transport, no gene assigned. MetaNetX MNXR95484.
- AMP [nucleus] ⇌ AMP [cytoplasm]. AMP transport, no gene assigned. MetaNetX MNXR95830.
- ATP [cytoplasm] ⇌ ATP [nucleus]. ATP diffusion, no gene assigned. MetaNetX MNXR96140.
- bicarbonate [cytoplasm] ⇌ bicarbonate [nucleus]. bicarbonate transport, no gene assigned. MetaNetX MNXR100484.
- CDP [cytoplasm] ⇌ CDP [nucleus]. CDP transport, no gene assigned. MetaNetX MNXR96562.
- CO2 [nucleus] ⇌ CO2 [cytoplasm]. CO2 transport, no gene assigned. MetaNetX MNXR96810.
- CoA [cytoplasm] ⇌ CoA [nucleus]. coenzyme A transport, no gene assigned. MetaNetX MNXR96815.
- dADP [cytoplasm] ⇌ dADP [nucleus]. dADP transport, no gene assigned. MetaNetX MNXR97082.
- dCDP [cytoplasm] ⇌ dCDP [nucleus]. dCDP transport, no gene assigned. MetaNetX MNXR97182.
- deamido-NAD(+) [cytoplasm] ⇌ deamido-NAD(+) [nucleus]. deamino-NAD+ diffusion, no gene assigned. MetaNetX MNXR97625.
- dGDP [cytoplasm] ⇌ dGDP [nucleus]. dGDP transport, no gene assigned. MetaNetX MNXR97314.
- dUDP [cytoplasm] ⇌ dUDP [nucleus]. dUDP diffusion, no gene assigned. MetaNetX MNXR97812.
- dUMP [cytoplasm] ⇌ dUMP [nucleus]. dUMP transport, no gene assigned. MetaNetX MNXR97813.
- GDP [cytoplasm] ⇌ GDP [nucleus]. GDP transport, no gene assigned. MetaNetX MNXR100096.
- H+ [cytoplasm] ⇌ H+ [nucleus]. H+ diffusion, no gene assigned. MetaNetX MNXR100765.
- hydrogen peroxide [cytoplasm] ⇌ hydrogen peroxide [nucleus]. hydrogen peroxide transport, no gene assigned. MetaNetX MNXR98640.
- myo-inositol hexakisphosphate [cytoplasm] ⇌ myo-inositol hexakisphosphate [nucleus]. inositol hexakisphosphate transport, no gene assigned. MetaNetX MNXR101585.
- L-glutamate [cytoplasm] ⇌ L-glutamate [nucleus]. L-glutamate transport, no gene assigned. MetaNetX MNXR100301.
- L-glutamine [cytoplasm] ⇌ L-glutamine [nucleus]. L-glutamine transport, no gene assigned. MetaNetX MNXR100259.
- nicotinamide [cytoplasm] ⇌ nicotinamide [nucleus]. nicotinamide diffusion, no gene assigned. MetaNetX MNXR101918.
- NMN [cytoplasm] ⇌ NMN [nucleus]. NMN transport, no gene assigned. MetaNetX MNXR101972.
- UMP [cytoplasm] ⇌ UMP [nucleus]. UMP transport, no gene assigned. MetaNetX MNXR105127.
- H2O [cytoplasm] ⇌ H2O [nucleus]. water diffusion, no gene assigned. MetaNetX MNXR98641.
- 1-phosphatidyl-1D-myo-inositol 4,5-bisphosphate (1-16:0, 2-16:1) [nucleus] ⇌ 1-phosphatidyl-1D-myo-inositol 4,5-bisphosphate (1-16:0, 2-16:1) [cytoplasm]. 1-phosphatidyl-1D-myo-inositol 4,5-bisphosphate (1-16:0, 2-16:1) transport, nucleus-cytoplasm, no gene assigned.
- 1-phosphatidyl-1D-myo-inositol 4,5-bisphosphate (1-16:1, 2-16:1) [nucleus] ⇌ 1-phosphatidyl-1D-myo-inositol 4,5-bisphosphate (1-16:1, 2-16:1) [cytoplasm]. 1-phosphatidyl-1D-myo-inositol 4,5-bisphosphate (1-16:1, 2-16:1) transport, nucleus-cytoplasm, no gene assigned.
- 1-phosphatidyl-1D-myo-inositol 4,5-bisphosphate (1-18:0, 2-16:1) [nucleus] ⇌ 1-phosphatidyl-1D-myo-inositol 4,5-bisphosphate (1-18:0, 2-16:1) [cytoplasm]. 1-phosphatidyl-1D-myo-inositol 4,5-bisphosphate (1-18:0, 2-16:1) transport, nucleus-cytoplasm, no gene assigned.
- 1-phosphatidyl-1D-myo-inositol 4,5-bisphosphate (1-18:1, 2-16:1) [nucleus] ⇌ 1-phosphatidyl-1D-myo-inositol 4,5-bisphosphate (1-18:1, 2-16:1) [cytoplasm]. 1-phosphatidyl-1D-myo-inositol 4,5-bisphosphate (1-18:1, 2-16:1) transport, nucleus-cytoplasm, no gene assigned.
- 1-phosphatidyl-1D-myo-inositol 4,5-bisphosphate (1-16:0, 2-18:1) [nucleus] ⇌ 1-phosphatidyl-1D-myo-inositol 4,5-bisphosphate (1-16:0, 2-18:1) [cytoplasm]. 1-phosphatidyl-1D-myo-inositol 4,5-bisphosphate (1-16:0, 2-18:1) transport, nucleus-cytoplasm, no gene assigned.
- 1-phosphatidyl-1D-myo-inositol 4,5-bisphosphate (1-16:1, 2-18:1) [nucleus] ⇌ 1-phosphatidyl-1D-myo-inositol 4,5-bisphosphate (1-16:1, 2-18:1) [cytoplasm]. 1-phosphatidyl-1D-myo-inositol 4,5-bisphosphate (1-16:1, 2-18:1) transport, nucleus-cytoplasm, no gene assigned.
- 1-phosphatidyl-1D-myo-inositol 4,5-bisphosphate (1-18:0, 2-18:1) [nucleus] ⇌ 1-phosphatidyl-1D-myo-inositol 4,5-bisphosphate (1-18:0, 2-18:1) [cytoplasm]. 1-phosphatidyl-1D-myo-inositol 4,5-bisphosphate (1-18:0, 2-18:1) transport, nucleus-cytoplasm, no gene assigned.
- 1-phosphatidyl-1D-myo-inositol 4,5-bisphosphate (1-18:1, 2-18:1) [nucleus] ⇌ 1-phosphatidyl-1D-myo-inositol 4,5-bisphosphate (1-18:1, 2-18:1) [cytoplasm]. 1-phosphatidyl-1D-myo-inositol 4,5-bisphosphate (1-18:1, 2-18:1) transport, nucleus-cytoplasm, no gene assigned.
- diglyceride (1-16:0, 2-16:1) [nucleus] ⇌ diglyceride (1-16:0, 2-16:1) [cytoplasm]. diglyceride (1-16:0, 2-16:1) transport, nucleus-cytoplasm, no gene assigned.
- diglyceride (1-16:1, 2-16:1) [nucleus] ⇌ diglyceride (1-16:1, 2-16:1) [cytoplasm]. diglyceride (1-16:1, 2-16:1) transport, nucleus-cytoplasm, no gene assigned.
- diglyceride (1-18:0, 2-16:1) [nucleus] ⇌ diglyceride (1-18:0, 2-16:1) [cytoplasm]. diglyceride (1-18:0, 2-16:1) transport, nucleus-cytoplasm, no gene assigned.
- diglyceride (1-18:1, 2-16:1) [nucleus] ⇌ diglyceride (1-18:1, 2-16:1) [cytoplasm]. diglyceride (1-18:1, 2-16:1) transport, nucleus-cytoplasm, no gene assigned.
- diglyceride (1-16:0, 2-18:1) [nucleus] ⇌ diglyceride (1-16:0, 2-18:1) [cytoplasm]. diglyceride (1-16:0, 2-18:1) transport, nucleus-cytoplasm, no gene assigned.
- diglyceride (1-16:1, 2-18:1) [nucleus] ⇌ diglyceride (1-16:1, 2-18:1) [cytoplasm]. diglyceride (1-16:1, 2-18:1) transport, nucleus-cytoplasm, no gene assigned.
- diglyceride (1-18:0, 2-18:1) [nucleus] ⇌ diglyceride (1-18:0, 2-18:1) [cytoplasm]. diglyceride (1-18:0, 2-18:1) transport, nucleus-cytoplasm, no gene assigned.
- diglyceride (1-18:1, 2-18:1) [nucleus] ⇌ diglyceride (1-18:1, 2-18:1) [cytoplasm]. diglyceride (1-18:1, 2-18:1) transport, nucleus-cytoplasm, no gene assigned.
- ADP-ribose [cytoplasm] ⇌ ADP-ribose [nucleus]. ADP-ribose transport, no gene assigned. MetaNetX MNXR95481. added after Gapfilling (PR #185); unknown transporter
- UDP [cytoplasm] ⇌ UDP [nucleus]. UDP transport, no gene assigned. MetaNetX MNXR105076. added after Gapfilling (PR #185); unknown transporter
- TRX1 disulphide [cytoplasm] ⇌ TRX1 disulphide [nucleus]. TRX1 disulphide transport, no gene assigned. MetaNetX MNXR104921. added after Gapfilling (PR #185); seed:rxn13406; unknown transporter
- (R)-acetoin [cytoplasm] + H+ [cytoplasm] ⇌ H+ [nucleus] + (R)-acetoin [nucleus]. (R)-acetoin transport, no gene assigned. MetaNetX MNXR95426. added after Gapfilling (PR #185); unknown transporter
- S-adenosyl-L-methionine [cytoplasm] ⇌ S-adenosyl-L-methionine [nucleus]. S-adenosyl-L-methionine transport, no gene assigned. MetaNetX MNXR95809. added after Gapfilling (PR #185); seed:rxn09784;unknown transporter
- H+ [cytoplasm] + polyphosphate [cytoplasm] ⇌ H+ [nucleus] + polyphosphate [nucleus]. polyphosphate transport, c-n, no gene assigned. Volatile esters and polyphosphate curation (PR #337)

Subsystem: Transport [c, n]